Lactobacillus paracasei subsp. paracasei Lpp122 (Tjmoutinho/Lactobacillus): Histidine metabolism
Organism: Lacticaseibacillus paracasei subsp. paracasei Lpp122
15 reactions and 15 genes.
The model file names no subsystems; reactions are grouped by the subsystem or pathway that their identifiers have in BiGG, VMH, KEGG or MetaCyc, so a group may be only a fragment of its pathway.

- 2-Oxoglutarate + L-histidinol-phosphate <=> L-Glutamate + imidazole acetol-phosphate in the cytosol. 5-Amino-2-oxopentanoate:2-oxoglutarate aminotransferase (EC 2.6.1.9), encoded by 1256218_._3_._peg_._250 or 1256218_._3_._peg_._260.
- H2O + N-Formyl-L-glutamate <=> L-Glutamate + Formate in the cytosol. N-Formyl-L-glutamate amidohydrolase (EC 3.5.1.68), encoded by 1256218_._3_._peg_._2262.
- L-Glutamate + Formamide => H2O + N-Formimino-L-glutamate in the cytosol. N-Formimino-L-glutamate formiminohydrolase (EC 3.5.3.8), encoded by 1256218_._3_._peg_._189.
- L-Glutamate + 5-Formiminotetrahydrofolate <=> Tetrahydrofolate + N-Formimino-L-glutamate in the cytosol. 5-Formiminotetrahydrofolate:L-glutamate N-formiminotransferase (EC 2.1.2.5), encoded by 1256218_._3_._peg_._68.
- H2O + N-Formyl-L-aspartate <=> L-Aspartate + Formate in the cytosol. N-Formyl-L-aspartate amidohydrolase (EC 3.5.1.15, 3.5.1.8), encoded by 1256218_._3_._peg_._2037.
- ATP + PRPP => PPi + H+ + Phosphoribosyl-ATP in the cytosol. 1-(5-phospho-D-ribosyl)-ATP:diphosphate phospho-alpha-D-ribosyl-transferase (EC 2.4.2.17), encoded by 1256218_._3_._peg_._251.
- H2O + Phosphoribosyl-ATP => PPi + 2 H+ + Phosphoribosyl-AMP in the cytosol. Phosphoribosyl-ATP pyrophosphohydrolase (EC 3.6.1.31), encoded by 1256218_._3_._peg_._258 and 1256218_._3_._peg_._259.
- H2O + Phosphoribosyl-AMP <=> phosphoribosylformiminoaicar-phosphate in the cytosol. 1-(5-phospho-D-ribosyl)-AMP 1,6-hydrolase (EC 3.5.4.19), encoded by 1256218_._3_._peg_._258 and 1256218_._3_._peg_._259.
- H+ + phosphoribosylformiminoaicar-phosphate <=> phosphoribulosylformimino-AICAR-phosphate in the cytosol. N-(5'-Phospho-D-ribosylformimino)-5-amino-1- (5''-phospho-D-ribosyl)-4-imidazolecarboxamide ketol-isomerase (EC 5.3.1.16), encoded by 1256218_._3_._peg_._256.
- L-Glutamine + phosphoribulosylformimino-AICAR-phosphate => L-Glutamate + 2 H+ + D-erythro-imidazol-glycerol-phosphate + AICAR in the cytosol. Imidazole-glycerol-3-phosphate synthase (EC 2.4.2.-, 4.1.3.-, 4.3.2.10), encoded by 1256218_._3_._peg_._257.
- D-erythro-imidazol-glycerol-phosphate => H2O + imidazole acetol-phosphate in the cytosol. D-erythro-1-(Imidazol-4-yl)glycerol 3-phosphate hydro-lyase (EC 4.2.1.19), encoded by 1256218_._3_._peg_._254.
- H2O + L-histidinol-phosphate => Phosphate + L-Histidinol in the cytosol. L-Histidinol-phosphate phosphohydrolase (EC 3.1.3.15), encoded by 1256218_._3_._peg_._1079.
- NAD + L-Histidinol <=> NADH + H+ + L-Histidinal in the cytosol. L-Histidinol:NAD+ oxidoreductase (EC 1.1.1.23), encoded by 1256218_._3_._peg_._253 or 1256218_._3_._peg_._253.
- H2O + NAD + L-Histidinal => NADH + 2 H+ + L-Histidine in the cytosol. L-Histidinal:NAD+ oxidoreductase (EC 1.1.1.23), encoded by 1256218_._3_._peg_._253 or 1256218_._3_._peg_._253.
- H2O + Anserine <=> beta-Alanine + 1-Methylhistidine in the cytosol. beta-Alanyl-N(pai)-methyl-L-histidine hydrolase (EC 3.4.13.20, 3.4.13.5), encoded by 1256218_._3_._peg_._1864.